AGORA2 Clostridioides difficile ATCC 43255: Glutathione metabolism
Organism: Clostridioides difficile ATCC 43255
10 reactions and 13 genes.

1. Alanyl Aminopeptidase (Cys-Gly), EC 3.4.11.1, 3.4.11.2, 3.4.11.23, 3.4.13.-, 3.4.13.18
   L-cysteinylglycine + Water => L-cysteine + Glycine  (cytosol)
   Genes: (UAB_RS0209165 or UAB_RS0201230) or UAB_RS0207390 or (UAB_RS0212965 or UAB_RS0214365 or UAB_RS0213690) or UAB_RS0204660
   Rhea 28786; KEGG R00899; MetaNetX MNXR95828

2. Gamma-Glutamylcysteine Synthetase, EC 6.3.2.2
   ATP + L-cysteine + L-glutamate => ADP + gamma-L-Glutamyl-L-cysteine + proton + hydrogenphosphate  (cytosol)
   Rhea 13288; KEGG R00894; MetaNetX MNXR100074

3. Glutathione Synthetase, EC 6.3.2.3
   ATP + gamma-L-Glutamyl-L-cysteine + Glycine => ADP + Reduced glutathione + proton + hydrogenphosphate  (cytosol)
   Rhea 13560; KEGG R00497; MetaNetX MNXR100450

4. glutathione:NADP+ oxidoreductase (CoA-acylating)
   Coenzyme A + Reduced glutathione + Nicotinamide adenine dinucleotide phosphate <=> CoA-glutathione + Nicotinamide adenine dinucleotide phosphate - reduced  (cytosol)
   Genes: WP_009903243.1

5. Glutathione:poly(4-glutamyl-cysteinyl)glycine 4-glutamylcysteinyltransferase
   (gamma-Glutamylcysteine)n-glycine + Reduced glutathione <=> [Glu(-Cys)]n+1-Gly + Glycine  (cytosol)
   Genes: WP_009902554.1

6. 5-Oxoproline Amidohydrolase (ATP-Hydrolysing) (Ir), EC 3.5.2.9
   5-oxoprolinate + ATP + 2 Water => ADP + L-glutamate + proton + hydrogenphosphate  (cytosol)
   Genes: UAB_RS0205575 or speB [WP_009888724.1]
   MetaNetX MNXR33124

7. (5-Glutamyl)-peptide:amino-acid 5-glutamyltransferase, EC 2.3.2.2
   L-3-Cyanoalanine + L-glutamate + proton <=> gamma-Glutamyl-beta-cyanoalanine + Water  (cytosol)
   Genes: UAB_RS0208610
   MetaNetX MNXR74185

8. (5-Glutamyl)-peptide:amino-acid 5-glutamyltransferase, EC 2.3.2.2
   L-3-Cyanoalanine + L-glutamate + 2 proton => gamma-Glutamyl-3-aminopropiononitrile + Carbon dioxide + Water  (cytosol)
   Genes: UAB_RS0208610
   MetaNetX MNXR79647

9. Gamma-glutamyltransferase, EC 2.3.2.2
   L-cysteinylglycine + L-glutamate => Reduced glutathione + Water  (cytosol)
   Genes: UAB_RS0208610
   MetaNetX MNXR31648

10. trypanothione:hydroperoxide oxidoreductase
   N1,N8-Bis(glutathionyl)spermidine + Hydroperoxide <=> Water + ROH + Trypanothione disulfide  (cytosol)
   Genes: bcp [WP_003439443.1]